AGORA2 Enterococcus faecium 7330446 2: Arginine and proline metabolism
Organism: Enterococcus faecium 7330446 2
11 reactions and 11 genes.

1. 5-deoxyadenosine nuclosidase
   5-Deoxyadenosine + H2O -> 5-deoxyribose + Adenine  (cytosol)

2. Arginine deiminase, EC 3.5.3.6
   L-arginine + H2O -> L-citrulline + Ammonium  (cytosol)
   Genes: SE7_RS04690

3. Carbamate kinase, EC 2.7.2.2
   ATP + CO2 + Ammonium <-> ADP + Carbamoyl phosphate + 2 H+  (cytosol)
   Genes: SE7_RS04700

4. L-Erythro-4-Hydroxyglutamate:2-Oxoglutarate Aminotransferase, EC 2.6.1.1
   2-Oxoglutarate + erythro-4-hydroxy-L-glutamate(1-) -> 4-hydroxy-2-oxoglutarate(2-) + L-glutamate  (cytosol)
   Genes: SE7_RS08930 or SE7_RS08215 or SE7_RS09830

5. glutamate 5-kinase, EC 2.7.2.11
   ATP + L-glutamate -> ADP + L-Glutamate 5-phosphate  (cytosol)
   Genes: 1157420.3.992.peg

6. Glutamate-5-semialdehyde dehydrogenase, reversible, EC 1.2.1.41
   L-Glutamate 5-phosphate + H+ + NADPH <-> L-Glutamate 5-semialdehyde + NADP+ + phosphate  (cytosol)
   Genes: 1157420.3.991.peg

7. ornithine transacetylase, EC 2.3.1.35
   N(2)-acetyl-L-ornithine + L-glutamate <-> N-acetyl-L-glutamate(2-) + Ornithine  (cytosol)
   Genes: 1157420.3.2010_17.peg

8. ornithine cyclodeaminase, EC 4.3.1.12
   Ornithine -> Ammonium + L-proline  (cytosol)
   Genes: 1157420.3.2028.peg

9. L-ProlineNADP+ 5-oxidoreductase, EC 1.5.1.2
   NADP+ + L-proline <-> 1-Pyrroline-5-carboxylate + 2 H+ + NADPH  (cytosol)
   Genes: SE7_RS04185

10. L-ProlineNAD+ 5-Oxidoreductase, EC 1.5.1.2, 1.5.99.8
   NAD+ + L-proline -> 1-Pyrroline-5-carboxylate + 2 H+ + NADH  (cytosol)
   Genes: SE7_RS04185

11. methylthioadenosine nucleosidase, EC 3.2.2.16
   5-Methylthioadenosine + H2O -> 5-Methylthio-D-ribose + Adenine  (cytosol)
   Genes: SE7_RS09890 and SE7_RS09890